One subsystem of 1496.3082.PATRIC.KEGGprot.bhi (csbl/cdifficile_diet_interactions), a genome-scale metabolic model of an organism or community that the file does not name: 3 reactions and 6 genes.
The model file names no subsystems; reactions are grouped by the subsystem or pathway that their identifiers have in BiGG, VMH, KEGG or MetaCyc, so a group may be only a fragment of its pathway.
The model names genes by KEGG entries, such as ctc:CTC_01387. These are probably homologs, not this organism's own genes.

reaction | equation | compartment | EC | gene rule | PMID
Acyl-Coa Oxidase | Hexanoyl-CoA + O2 => (2E)-Hexenoyl-CoA + H2O2 | cytosol | 1.3.3.6 | ctc:CTC_01387 or psyt:DSAG12_01122 or cdf:CD630_10540 or nth:Nther_1881 or acac:EYQ97_00785 or fnu:FN1424 | -
Acyl-Coa Oxidase | Myristoyl-CoA + O2 => (2E)-Tetradecenoyl-CoA + H2O2 | cytosol | 1.3.3.6 | psyt:DSAG12_01122 | -
Acyl-Coa Oxidase | O2 + Palmitoyl-CoA => (2E)-Hexadecenoyl-CoA + H2O2 | cytosol | 1.3.3.6 | psyt:DSAG12_01122 | -

Subsystem: fatty acid beta-oxidation II (peroxisome)